Pathway: Nitrogen cycle - Bacillus sp. PGP15
KEGG pathway bapp01310
Organism: Bacillus sp. PGP15 (Prokaryotes > Bacteria > Bacilli > Bacillus)
Derived from the reference map by orthology, which does not show that the pathway is active here.
Only part of this genome's gene assignments is listed here.
Class: Pathway map

This map is essentially the same as map00910 Nitrogen metabolism, but an emphasis here is how chemical compounds are transformed as a biogeochemical cycle and how different microorganisms are involved in specific transformation processes represented by KEGG module M numbers. They include: nitrogen fixation of converting atmospheric nitrogen to ammonia by diazotrophs, such as Rhizobium and Klebsiella, nitrification or oxidation of ammonia to nitrite and nitrate by denitrifying bacteria, such as Nitrosospira, denitrification or reduction of nitrate ultimately to molecular nitrogen by denitrifying bacteria, such as Pseudomonas, dissimilatory nitrate reduction from nitrate to ammonia by many bacteria including Enterobacteria, and annamox or anaerobic ammonium oxidation for conversion of nitrite and ammonium ion directly to molecular nitrogen by certain Planctomycetota. In the nitrogen cycle, eukaryotes are involved only in the energy-consuming assimilatory nitrate reduction. More details of organism groups responsible for each transformation step can be viewed from Taxonomy mapping.

Reactions:
  Nitrate => Nitrite. Nitrite + Acceptor + H2O <=> Nitrate + Reduced acceptor (R00798, EC 1.7.99.-). Catalysed by nitrate reductase gamma subunit: narI (MU858_10455).
  Nitrite => Ammonia. Ammonia + 3 NAD+ + 2 H2O <=> Nitrite + 3 NADH + 3 H+ (R00787, EC 1.7.1.4). Catalysed by nitrite reductase [NAD(P)H] large subunit: nirB (MU858_10535).
  Nitrate => Nitrite. Nitrate + Hydroquinone <=> Nitrite + Quinone + H2O (R09497, EC 1.7.5.1). Catalysed by nitrate reductase gamma subunit: narI.
